One subsystem of Lactobacillus rhamnosus strain 186_LRHA (Tjmoutinho/Lactobacillus), a genome-scale metabolic model of Lacticaseibacillus rhamnosus: 11 reactions and 21 genes.
The model file names no subsystems; reactions are grouped by the subsystem or pathway that their identifiers have in BiGG, VMH, KEGG or MetaCyc, so a group may be only a fragment of its pathway.

- NADPH + H+ + L-Sorbose 1P ⇌ NADP + Sorbitol 6-phosphate in the cytosol. rxn02313 (EC 1.1.1.-), encoded by 47715__SBML_DOTeSBML_DOT__peg_._1624.
- NAD + Sorbitol 6-phosphate ⇌ NADH + H+ + D-fructose-6-phosphate in the cytosol. D-sorbitol-6-phosphate:NAD 2-oxidoreductase (EC 1.1.1.140), encoded by 47715__SBML_DOTeSBML_DOT__peg_._715 or 47715__SBML_DOTeSBML_DOT__peg_._715.
- ATP + L-Fucose ⇌ ADP + H+ + L-Fucose 1-phosphate in the cytosol. ATP:6-deoxy-L-galactose 1-phosphotransferase (EC 2.7.1.52), encoded by 47715__SBML_DOTeSBML_DOT__peg_._967.
- ATP + D-Fructose ⇌ ADP + H+ + D-fructose-1-phosphate in the cytosol. ATP:D-fructose 1-phosphotransferase (EC 2.7.1.3), encoded by 47715__SBML_DOTeSBML_DOT__peg_._1489.
- ATP + D-fructose-1-phosphate ⇌ ADP + H+ + D-fructose-1,6-bisphosphate in the cytosol. ATP:D-fructose-1-phosphate 6-phosphotransferase (EC 2.7.1.56), encoded by ((47715__SBML_DOTeSBML_DOT__peg_._1305 or 47715__SBML_DOTeSBML_DOT__peg_._616 or 47715__SBML_DOTeSBML_DOT__peg_._714) and 47715__SBML_DOTeSBML_DOT__peg_._967) or 47715__SBML_DOTeSBML_DOT__peg_._630.
- D-fructose-1-phosphate ⇌ Glycerone-phosphate + D-Glyceraldehyde in the cytosol. D-Fructose 1-phosphate D-glyceraldehyde-3-phosphate-lyase (EC 4.1.2.13), encoded by 47715__SBML_DOTeSBML_DOT__peg_._1603 or 47715__SBML_DOTeSBML_DOT__peg_._1631 or 47715__SBML_DOTeSBML_DOT__peg_._1662 or 47715__SBML_DOTeSBML_DOT__peg_._1745.
- L-Rhamnulose 1-phosphate ⇌ Glycerone-phosphate + L-Lactaldehyde in the cytosol. L-Rhamnulose-1-phosphate lactaldehyde-lyase (EC 4.1.2.19), encoded by (47715__SBML_DOTeSBML_DOT__peg_._1028 or 47715__SBML_DOTeSBML_DOT__peg_._1474) or 47715__SBML_DOTeSBML_DOT__peg_._1595.
- L-Fucose ⇌ L-Fuculose in the cytosol. L-fucose aldose-ketose-isomerase (EC 5.3.1.25, 5.3.1.3), encoded by 47715__SBML_DOTeSBML_DOT__peg_._1029.
- L-Rhamnose ⇌ L-Rhamnulose in the cytosol. L-Rhamnose ketol-isomerase (EC 5.3.1.14), encoded by 47715__SBML_DOTeSBML_DOT__peg_._1027 or 47715__SBML_DOTeSBML_DOT__peg_._1027.
- ATP + L-Rhamnulose ⇌ ADP + H+ + L-Rhamnulose 1-phosphate in the cytosol. ATP:L-rhamnulose 1-phosphotransferase (EC 2.7.1.5), encoded by (47715__SBML_DOTeSBML_DOT__peg_._1025 or 47715__SBML_DOTeSBML_DOT__peg_._1030) or 47715__SBML_DOTeSBML_DOT__peg_._778.
- D-mannose-6-phosphate ⇌ D-Mannose1-phosphate in the cytosol. D-Mannose 6-phosphate 1,6-phosphomutase (EC 5.4.2.8), encoded by 47715__SBML_DOTeSBML_DOT__peg_._955.

Genes: 47715__SBML_DOTeSBML_DOT__peg_._1305, 47715__SBML_DOTeSBML_DOT__peg_._616, 47715__SBML_DOTeSBML_DOT__peg_._714, 47715__SBML_DOTeSBML_DOT__peg_._967, 47715__SBML_DOTeSBML_DOT__peg_._630, 47715__SBML_DOTeSBML_DOT__peg_._1025, 47715__SBML_DOTeSBML_DOT__peg_._1030, 47715__SBML_DOTeSBML_DOT__peg_._778, 47715__SBML_DOTeSBML_DOT__peg_._715, 47715__SBML_DOTeSBML_DOT__peg_._1624, 47715__SBML_DOTeSBML_DOT__peg_._1489, 47715__SBML_DOTeSBML_DOT__peg_._1603, 47715__SBML_DOTeSBML_DOT__peg_._1631, 47715__SBML_DOTeSBML_DOT__peg_._1662, 47715__SBML_DOTeSBML_DOT__peg_._1745, 47715__SBML_DOTeSBML_DOT__peg_._1029, 47715__SBML_DOTeSBML_DOT__peg_._1027, 47715__SBML_DOTeSBML_DOT__peg_._1028, 47715__SBML_DOTeSBML_DOT__peg_._1474, 47715__SBML_DOTeSBML_DOT__peg_._1595, 47715__SBML_DOTeSBML_DOT__peg_._955

Subsystem: Fructose and mannose metabolism